L-tyrosine degradation IV (to 4-methylphenol) in an organism or community that the file does not name
Subsystem of GCA_025148125.1 (dienerlab/2026_strain_course), a genome-scale metabolic model of an organism or community that the file does not name. It holds 13 reactions and 3 genes.

1. 4-hydroxyphenylacetate carboxy-lyase, EC 4.1.1.83
   H+ + 4-Hydroxyphenylacetate => CO2 + p-Cresol  (cytosol)
   Genes: CP102267_1_1043

2. methionine aminotransferase, EC 2.6.1.1, 2.6.1.57, 2.6.1.5, 2.6.1.27
   L-Tyrosine + 4-methylthio 2-oxobutyrate <=> L-Methionine + p-hydroxyphenylpyruvate  (cytosol)
   Genes: CP102267_1_3546 or CP102267_1_3565

3. 2-keto-4-methylthiobutyrate transamination, EC 2.6.1.1, 2.6.1.57, 2.6.1.27
   L-Glutamate + 4-methylthio 2-oxobutyrate <=> 2-Oxoglutarate + L-Methionine  (cytosol)
   Genes: CP102267_1_3546 or CP102267_1_3565

4. L-Aspartate:2-oxoglutarate aminotransferase, EC 2.6.1.1, 2.6.1.57, 2.6.1.27
   2-Oxoglutarate + L-Aspartate <=> L-Glutamate + Oxaloacetate  (cytosol)
   Genes: CP102267_1_3546 or CP102267_1_3565

5. L-Tryptophan:2-oxoglutarate aminotransferase, EC 2.6.1.1, 2.6.1.57, 2.6.1.27
   2-Oxoglutarate + L-Tryptophan <=> L-Glutamate + Indolepyruvate  (cytosol)
   Genes: CP102267_1_3546 or CP102267_1_3565

6. L-Phenylalanine:2-oxoglutarate aminotransferase, EC 2.6.1.1, 2.6.1.57, 2.6.1.27
   2-Oxoglutarate + L-Phenylalanine <=> L-Glutamate + Phenylpyruvate  (cytosol)
   Genes: CP102267_1_3546 or CP102267_1_3565

7. L-Tyrosine:2-oxoglutarate aminotransferase, EC 2.6.1.1, 2.6.1.57, 2.6.1.27
   2-Oxoglutarate + L-Tyrosine <=> L-Glutamate + p-hydroxyphenylpyruvate  (cytosol)
   Genes: CP102267_1_3546 or CP102267_1_3565

8. L-Cysteine:2-oxoglutarate aminotransferase, EC 2.6.1.1, 2.6.1.57, 2.6.1.27
   2-Oxoglutarate + L-Cysteine <=> L-Glutamate + Mercaptopyruvate  (cytosol)
   Genes: CP102267_1_3546 or CP102267_1_3565

9. L-Cysteate:2-oxoglutarate aminotransferase, EC 2.6.1.1, 2.6.1.57, 2.6.1.27
   2-Oxoglutarate + L-Cysteate <=> L-Glutamate + 3-Sulfopyruvate  (cytosol)
   Genes: CP102267_1_3546 or CP102267_1_3565

10. 3-Sulfino-L-alanine:2-oxoglutarate aminotransferase, EC 2.6.1.1, 2.6.1.57, 2.6.1.27
   2-Oxoglutarate + 3-Sulfinoalanine <=> L-Glutamate + 3-Sulfinopyruvate  (cytosol)
   Genes: CP102267_1_3546 or CP102267_1_3565

11. 5-Hydroxy-L-tryptophan:2-oxoglutarate aminotransferase, EC 2.6.1.1, 2.6.1.57, 2.6.1.27
   2-Oxoglutarate + 5-Hydroxy-L-tryptophan <=> L-Glutamate + 5-Hydroxyindolepyruvate  (cytosol)
   Genes: CP102267_1_3546 or CP102267_1_3565

12. L-erythro-4-Hydroxyglutamate:2-oxoglutarate aminotransferase, EC 2.6.1.1, 2.6.1.57, 2.6.1.27
   2-Oxoglutarate + (2S,4R)-2-amino-4-hydroxypentanedioate <=> L-Glutamate + (2R)-2-hydroxy-4-oxopentanedioate  (cytosol)
   Genes: CP102267_1_3546 or CP102267_1_3565

13. L-arogenate:2-oxoglutarate aminotransferase, EC 2.6.1.1, 2.6.1.57, 2.6.1.27
   Oxaloacetate + Pretyrosine <=> L-Aspartate + Prephenate  (cytosol)
   Genes: CP102267_1_3546 or CP102267_1_3565